Geraniol degradation in Escherichia coli MP021552 12
Subsystem of AGORA2 Escherichia coli MP021552 12, a genome-scale metabolic model of Escherichia coli MP021552 12, version 2.01. It holds 4 reactions and 9 genes.

- Geranyl diphosphate + H2O ⇌ (3R)-Linalool + Diphosphate in the cytosol. geranyl-diphosphate diphosphate-lyase [(3R)-linalool-forming], encoded by WP_000424181.1 or ECMP02155212_RS19790.
- H2O + NAD+ + trans-Citral ⇌ Geranic acid + 2 H+ + NADH in the cytosol. geranial:NAD+ oxidoreductase, encoded by ECMP02155212_RS07600 or WP_001681646.1 or WP_001374335.1.
- 3-Hydroxy-5-methylhex-4-enoyl-CoA + NAD+ ⇌ 5-Methyl-3-oxo-4-hexenoyl-CoA + H+ + NADH in the cytosol. 3-hydroxy-5-methylhex-4-enoyl-CoA:NAD+ oxidoreductase, encoded by ECMP02155212_RS12870 or ECMP02155212_RS05425.
- 3-Hydroxy-3-(4-methylpent-3-en-1-yl)glutaryl-CoA ⇌ 7-Methyl-3-oxo-6-octenoyl-CoA + Acetate in the cytosol. 3-hydroxy-3-(4-methylpent-3-en-1-yl)glutaryl-CoA acetate-lyase, encoded by WP_000224714.1 or ECMP02155212_RS08585.